blankName (saracardoso/Metabolic_Models): C5-branched dibasic acid metabolism
Organism: Homo sapiens
8 reactions and 3 genes.

reaction | equation | compartment | EC | gene rule | PMID
MAR08664 | (3S)-citramalyl-CoA ⇌ H2O + itaconyl-CoA | mitochondria | 4.2.1.56 | - | -
MAR08662 | CoA + GTP + itaconate ⇌ GDP + itaconyl-CoA + Pi | mitochondria | 6.2.1.5 | (SUCLG1 and SUCLG2) or (SUCLA2 and SUCLG1) | -
MAR08663 | ADP + itaconyl-CoA + Pi ⇌ ATP + CoA + itaconate | mitochondria | 6.2.1.5 | (SUCLG1 and SUCLG2) or (SUCLA2 and SUCLG1) | -
MAR08665 | (3S)-citramalyl-CoA ⇌ H2O + mesaconyl-CoA | mitochondria | 4.2.1.56 | - | -
MAR08667 | ADP + mesaconyl-CoA + Pi ⇌ ATP + CoA + mesaconate | mitochondria | 6.2.1.5 | (SUCLG1 and SUCLG2) or (SUCLA2 and SUCLG1) | -
MAR08668 | CoA + GTP + mesaconate ⇌ GDP + mesaconyl-CoA + Pi | mitochondria | 6.2.1.5 | (SUCLG1 and SUCLG2) or (SUCLA2 and SUCLG1) | -
MAR08669 | H2O + mesaconyl-CoA → acetyl-CoA + pyruvate | mitochondria | - | - | -
MAR08666 | (3S)-citramalyl-CoA → acetyl-CoA + pyruvate | mitochondria | 4.1.3.25 | - | -